The Consensus Genome-Scale Metabolic Model of Yeast (ModelSEED/ModelSEEDDatabase): Biosynthesis of unsaturated fatty acids
Organism: an organism or community that the file does not name
79 reactions and 11 genes.

1. acetyl-CoA C-acyltransferase (palmitoyl-CoA), EC 2.3.1.16
   3-oxooctadecanoyl-CoA + coenzyme A => acetyl-CoA + palmitoyl-CoA  (peroxisome)
   Genes: COBRAProtein450 [POT1]

2. acyl-CoA oxidase (hexadecanoyl-CoA), EC 1.3.3.6
   oxygen + palmitoyl-CoA => hexadec-2-enoyl-CoA + hydrogen peroxide  (peroxisome)
   Genes: COBRAProtein327 [POX1]

3. peroxisomal acyl-CoA thioesterase, EC 3.1.2.2
   H2O + palmitoyl-CoA => coenzyme A + H+ + palmitate  (peroxisome)
   Genes: COBRAProtein494 [TES1]
   Evidence: PMID 10092594

4. acetyl-CoA C-acyltransferase (tetracosanoyl-CoA), EC 2.3.1.16
   3-oxohexacosanoyl-CoA + coenzyme A => acetyl-CoA + tetracosanoyl-CoA  (peroxisome)
   Genes: COBRAProtein450 [POT1]

5. acyl-CoA oxidase (tetracosanoyl-CoA), EC 1.3.3.6
   oxygen + tetracosanoyl-CoA => hydrogen peroxide + trans-tetracos-2-enoyl-CoA  (peroxisome)
   Genes: COBRAProtein327 [POX1]
   Evidence: PMID 12697341

6. acetyl-CoA C-acyltransferase (myristoyl-CoA), EC 2.3.1.16
   3-oxopalmitoyl-CoA + coenzyme A => acetyl-CoA + myristoyl-CoA  (peroxisome)
   Genes: COBRAProtein450 [POT1]

7. acyl-CoA oxidase (tetradecanoyl-CoA), EC 1.3.3.6
   myristoyl-CoA + oxygen => hydrogen peroxide + trans-tetradec-2-enoyl-CoA  (peroxisome)
   Genes: COBRAProtein327 [POX1]

8. peroxisomal acyl-CoA thioesterase, EC 3.1.2.2
   H2O + myristoyl-CoA => coenzyme A + H+ + myristate  (peroxisome)
   Genes: COBRAProtein494 [TES1]
   Evidence: PMID 10092594

9. acetyl-CoA C-acyltransferase (lauroyl-CoA), EC 2.3.1.16
   3-oxotetradecanoyl-CoA + coenzyme A => acetyl-CoA + lauroyl-CoA  (peroxisome)
   Genes: COBRAProtein450 [POT1]

10. acyl-CoA oxidase (dodecanoyl-CoA), EC 1.3.3.6
   lauroyl-CoA + oxygen => hydrogen peroxide + trans-dodec-2-enoyl-CoA  (peroxisome)
   Genes: COBRAProtein327 [POX1]

11. peroxisomal acyl-CoA thioesterase, EC 3.1.2.2
   H2O + lauroyl-CoA => coenzyme A + H+ + laurate  (peroxisome)
   Genes: COBRAProtein494 [TES1]
   Evidence: PMID 10092594

12. acetyl-CoA C-acyltransferase (octanoyl-CoA), EC 2.3.1.16
   3-oxodecanoyl-CoA + coenzyme A => acetyl-CoA + octanoyl-CoA  (peroxisome)
   Genes: COBRAProtein450 [POT1]

13. peroxisomal acyl-CoA thioesterase, EC 3.1.2.2
   H2O + octanoyl-CoA => coenzyme A + H+ + octanoate  (peroxisome)
   Genes: COBRAProtein494 [TES1]
   Evidence: PMID 10092594

14. acyl-CoA oxidase (octanoyl-CoA), EC 1.3.3.6
   octanoyl-CoA + oxygen => hydrogen peroxide + trans-oct-2-enoyl-CoA  (peroxisome)
   Genes: COBRAProtein327 [POX1]
   Evidence: PMID 12697341

15. acetyl-CoA C-acyltransferase (decanoyl-CoA), EC 2.3.1.16
   3-oxolauroyl-CoA + coenzyme A => acetyl-CoA + decanoyl-CoA  (peroxisome)
   Genes: COBRAProtein450 [POT1]

16. acyl-CoA oxidase (decanoyl-CoA), EC 1.3.3.6
   decanoyl-CoA + oxygen => hydrogen peroxide + trans-dec-2-enoyl-CoA  (peroxisome)
   Genes: COBRAProtein327 [POX1]

17. peroxisomal acyl-CoA thioesterase, EC 3.1.2.2
   decanoyl-CoA + H2O => coenzyme A + decanoate + H+  (peroxisome)
   Genes: COBRAProtein494 [TES1]
   Evidence: PMID 10092594

18. acyl-CoA oxidase (hexacosanoyl-CoA), EC 1.3.3.6
   hexacosanoyl-CoA + oxygen => hydrogen peroxide + trans-hexacos-2-enoyl-CoA  (peroxisome)
   Genes: COBRAProtein327 [POX1]

19. 3-oxoacyl-ACP reductase (3-hydroxybutanoyl-ACP), EC 1.1.1.100
   H+ + NADPH + acetoacetyl-ACP => NADP(+) + 3-hydroxybutanoyl-ACP  (mitochondrion)
   Genes: COBRAProtein528 [OAR1]
   Evidence: PMID 9388293

20. 3-oxoacyl-ACP reductase (3-hydroxyhexanoyl-ACP), EC 1.1.1.100
   H+ + NADPH + 3-oxo-hexanoyl-ACP => NADP(+) + 3-hydroxyhexanoyl-ACP  (mitochondrion)
   Genes: COBRAProtein528 [OAR1]
   Evidence: PMID 9388293

21. 3-oxoacyl-ACP reductase (3-hydroxyoctanoyl-ACP), EC 1.1.1.100
   H+ + NADPH + 3-oxo-octanoyl-ACP => NADP(+) + 3-hydroxyoctanoyl-ACP  (mitochondrion)
   Genes: COBRAProtein528 [OAR1]
   Evidence: PMID 9388293

22. elongase I (3-oxotetradecanoyl-CoA), EC 2.3.1.199
   lauroyl-CoA + malonyl-CoA + H+ => carbon dioxide + coenzyme A + 3-oxotetradecanoyl-CoA  (endoplasmic reticulum membrane)
   Genes: COBRAProtein482 [ELO1]
   Evidence: PMID 22345606

23. B-ketoacyl-CoA reductase ((S)-3-hydroxytetradecanoyl-CoA), EC 1.1.1.330
   H+ + 3-oxotetradecanoyl-CoA + NADPH => NADP(+) + (S)-3-hydroxytetradecanoyl-CoA  (endoplasmic reticulum membrane)
   Genes: COBRAProtein69 [IFA38]
   Evidence: PMID 22345606

24. B-hydroxyacyl-CoA dehydratase (trans-tetradec-2-enoyl-CoA), EC 4.2.1.134
   (S)-3-hydroxytetradecanoyl-CoA <=> H2O + trans-tetradec-2-enoyl-CoA  (endoplasmic reticulum membrane)
   Genes: COBRAProtein469 [PHS1]
   Evidence: PMID 22345606

25. trans-2-enoyl-CoA reductase (n-C14:0CoA), EC 1.3.1.93
   H+ + NADPH + trans-tetradec-2-enoyl-CoA => myristoyl-CoA + NADP(+)  (endoplasmic reticulum membrane)
   Genes: COBRAProtein125 [TSC13]
   Evidence: PMID 22345606

26. elongase I (3-oxopalmitoyl-CoA), EC 2.3.1.199
   malonyl-CoA + H+ + myristoyl-CoA => carbon dioxide + coenzyme A + 3-oxopalmitoyl-CoA  (endoplasmic reticulum membrane)
   Genes: COBRAProtein482 [ELO1]
   Evidence: PMID 22345606

27. B-ketoacyl-CoA reductase ((S)-3-hydroxypalmitoyl-CoA), EC 1.1.1.330
   H+ + 3-oxopalmitoyl-CoA + NADPH => NADP(+) + (S)-3-hydroxypalmitoyl-CoA  (endoplasmic reticulum membrane)
   Genes: COBRAProtein69 [IFA38]
   Evidence: PMID 22345606

28. B-hydroxyacyl-CoA dehydratase (trans-hexadec-2-enoyl-CoA), EC 4.2.1.134
   (S)-3-hydroxypalmitoyl-CoA <=> H2O + trans-hexadec-2-enoyl-CoA  (endoplasmic reticulum membrane)
   Genes: COBRAProtein469 [PHS1]
   Evidence: PMID 22345606

29. trans-2-enoyl-CoA reductase (n-C16:0CoA), EC 1.3.1.93
   H+ + NADPH + trans-hexadec-2-enoyl-CoA => palmitoyl-CoA + NADP(+)  (endoplasmic reticulum membrane)
   Genes: COBRAProtein125 [TSC13]
   Evidence: PMID 22345606

30. elongase II (3-oxooctadecanoyl-CoA), EC 2.3.1.199
   malonyl-CoA + H+ + palmitoyl-CoA => carbon dioxide + coenzyme A + 3-oxooctadecanoyl-CoA  (endoplasmic reticulum membrane)
   Genes: COBRAProtein115 [ELO2]
   Evidence: PMID 22345606

31. B-ketoacyl-CoA reductase (3-hydroxyoctadecanoyl-CoA), EC 1.1.1.330
   H+ + 3-oxooctadecanoyl-CoA + NADPH => NADP(+) + 3-hydroxyoctadecanoyl-CoA  (endoplasmic reticulum membrane)
   Genes: COBRAProtein69 [IFA38]
   Evidence: PMID 22345606

32. B-hydroxyacyl-CoA dehydratase (trans-octadec-2-enoyl-CoA), EC 4.2.1.134
   3-hydroxyoctadecanoyl-CoA <=> H2O + trans-octadec-2-enoyl-CoA  (endoplasmic reticulum membrane)
   Genes: COBRAProtein469 [PHS1]
   Evidence: PMID 22345606

33. trans-2-enoyl-CoA reductase (n-C18:0CoA), EC 1.3.1.93
   H+ + NADPH + trans-octadec-2-enoyl-CoA => stearoyl-CoA + NADP(+)  (endoplasmic reticulum membrane)
   Genes: COBRAProtein125 [TSC13]
   Evidence: PMID 22345606

34. elongase II or III (3-oxoicosanoyl-CoA), EC 2.3.1.199
   malonyl-CoA + H+ + stearoyl-CoA => carbon dioxide + coenzyme A + 3-oxoicosanoyl-CoA  (endoplasmic reticulum membrane)
   Genes: COBRAProtein115 [ELO2] or COBRAProtein638 [ELO3]
   Evidence: PMID 22345606

35. B-ketoacyl-CoA reductase (3-hydroxyicosanoyl-CoA), EC 1.1.1.330
   H+ + 3-oxoicosanoyl-CoA + NADPH => NADP(+) + 3-hydroxyicosanoyl-CoA  (endoplasmic reticulum membrane)
   Genes: COBRAProtein69 [IFA38]
   Evidence: PMID 22345606

36. B-hydroxyacyl-CoA dehydratase (trans-icos-2-enoyl-CoA), EC 4.2.1.134
   3-hydroxyicosanoyl-CoA <=> H2O + trans-icos-2-enoyl-CoA  (endoplasmic reticulum membrane)
   Genes: COBRAProtein469 [PHS1]
   Evidence: PMID 22345606

37. trans-2-enoyl-CoA reductase (n-C20:0CoA), EC 1.3.1.93
   H+ + NADPH + trans-icos-2-enoyl-CoA => icosanoyl-CoA + NADP(+)  (endoplasmic reticulum membrane)
   Genes: COBRAProtein125 [TSC13]
   Evidence: PMID 22345606

38. elongase II or III (3-oxodocosanoyl-CoA), EC 2.3.1.199
   malonyl-CoA + H+ + icosanoyl-CoA => carbon dioxide + coenzyme A + 3-oxodocosanoyl-CoA  (endoplasmic reticulum membrane)
   Genes: COBRAProtein115 [ELO2] or COBRAProtein638 [ELO3]
   Evidence: PMID 22345606

39. B-ketoacyl-CoA reductase (3-hydroxydocosanoyl-CoA), EC 1.1.1.330
   H+ + 3-oxodocosanoyl-CoA + NADPH => NADP(+) + 3-hydroxydocosanoyl-CoA  (endoplasmic reticulum membrane)
   Genes: COBRAProtein69 [IFA38]
   Evidence: PMID 22345606

40. B-hydroxyacyl-CoA dehydratase (trans-docos-2-enoyl-CoA), EC 4.2.1.134
   3-hydroxydocosanoyl-CoA <=> H2O + trans-docos-2-enoyl-CoA  (endoplasmic reticulum membrane)
   Genes: COBRAProtein469 [PHS1]
   Evidence: PMID 22345606

41. trans-2-enoyl-CoA reductase (n-C22:0CoA), EC 1.3.1.93
   H+ + NADPH + trans-docos-2-enoyl-CoA => docosanoyl-CoA + NADP(+)  (endoplasmic reticulum membrane)
   Genes: COBRAProtein125 [TSC13]
   Evidence: PMID 22345606

42. elongase II or III (3-oxotetracosanoyl-CoA), EC 2.3.1.199
   malonyl-CoA + H+ + docosanoyl-CoA => carbon dioxide + coenzyme A + 3-oxotetracosanoyl-CoA  (endoplasmic reticulum membrane)
   Genes: COBRAProtein115 [ELO2] or COBRAProtein638 [ELO3]
   Evidence: PMID 22345606

43. B-ketoacyl-CoA reductase (3-hydroxytetracosanoyl-CoA), EC 1.1.1.330
   H+ + 3-oxotetracosanoyl-CoA + NADPH => NADP(+) + 3-hydroxytetracosanoyl-CoA  (endoplasmic reticulum membrane)
   Genes: COBRAProtein69 [IFA38]
   Evidence: PMID 22345606

44. B-hydroxyacyl-CoA dehydratase (trans-tetracos-2-enoyl-CoA), EC 4.2.1.134
   3-hydroxytetracosanoyl-CoA <=> H2O + trans-tetracos-2-enoyl-CoA  (endoplasmic reticulum membrane)
   Genes: COBRAProtein469 [PHS1]
   Evidence: PMID 22345606

45. trans-2-enoyl-CoA reductase (n-C24:0CoA), EC 1.3.1.93
   H+ + NADPH + trans-tetracos-2-enoyl-CoA => tetracosanoyl-CoA + NADP(+)  (endoplasmic reticulum membrane)
   Genes: COBRAProtein125 [TSC13]
   Evidence: PMID 22345606

46. elongase III (3-oxohexacosanoyl-CoA), EC 2.3.1.199
   malonyl-CoA + H+ + tetracosanoyl-CoA => carbon dioxide + coenzyme A + 3-oxohexacosanoyl-CoA  (endoplasmic reticulum membrane)
   Genes: COBRAProtein638 [ELO3]
   Evidence: PMID 22345606

47. B-ketoacyl-CoA reductase ((S)-3-hydroxyhexacosanoyl-CoA), EC 1.1.1.330
   H+ + 3-oxohexacosanoyl-CoA + NADPH => NADP(+) + (S)-3-hydroxyhexacosanoyl-CoA  (endoplasmic reticulum membrane)
   Genes: COBRAProtein69 [IFA38]
   Evidence: PMID 22345606

48. B-hydroxyacyl-CoA dehydratase (trans-hexacos-2-enoyl-CoA), EC 4.2.1.134
   (S)-3-hydroxyhexacosanoyl-CoA <=> H2O + trans-hexacos-2-enoyl-CoA  (endoplasmic reticulum membrane)
   Genes: COBRAProtein469 [PHS1]
   Evidence: PMID 22345606

49. trans-2-enoyl-CoA reductase (n-C26:0CoA), EC 1.3.1.93
   H+ + NADPH + trans-hexacos-2-enoyl-CoA => NADP(+) + hexacosanoyl-CoA  (endoplasmic reticulum membrane)
   Genes: COBRAProtein125 [TSC13]
   Evidence: PMID 22345606

50. stearoyl-CoA desaturase (n-C18:0CoA -> n-C18:1CoA), ER membrane, EC 1.14.19.1
   H+ + stearoyl-CoA + oxygen + NADH => 2 H2O + NAD + oleoyl-CoA  (endoplasmic reticulum membrane)
   Genes: COBRAProtein310 [OLE1]
   Evidence: PMID 22345606

51. palmitoyl-CoA desaturase (n-C16:0CoA -> n-C16:1CoA), ER membrane, EC 1.14.19.1
   H+ + palmitoyl-CoA + oxygen + NADH => 2 H2O + palmitoleoyl-CoA(4-) + NAD  (endoplasmic reticulum membrane)
   Genes: COBRAProtein310 [OLE1]
   Evidence: PMID 22345606

52. peroxisomal acyl-CoA thioesterase (16:1), EC 3.1.2.2
   H2O + palmitoleoyl-CoA(4-) => coenzyme A + H+ + palmitoleate  (peroxisome)
   Genes: COBRAProtein494 [TES1]
   Evidence: PMID 16490786

53. peroxisomal acyl-CoA thioesterase (18:1), EC 3.1.2.2
   H2O + oleoyl-CoA => coenzyme A + H+ + oleate  (peroxisome)
   Genes: COBRAProtein494 [TES1]
   Evidence: PMID 16490786

54. acyl-CoA oxidase (palmitoleoyl-CoA), EC 1.3.3.6
   oxygen + palmitoleoyl-CoA(4-) => hydrogen peroxide + trans-2,cis-9-hexadecadienoyl-CoA  (peroxisome)
   Genes: COBRAProtein327 [POX1]
   Evidence: PMID 12697341

55. acyl-CoA oxidase (oleoyl-CoA), EC 1.3.3.6
   oleoyl-CoA + oxygen => hydrogen peroxide + trans-2,cis-9-octadecadienoyl-CoA  (peroxisome)
   Genes: COBRAProtein327 [POX1]
   Evidence: PMID 12697341

56. acetyl-CoA C-acyltransferase (acetyl-CoA), EC 2.3.1.16
   coenzyme A + acetoacetyl-CoA => 2 acetyl-CoA  (peroxisome)
   Genes: COBRAProtein450 [POT1]
   Evidence: PMID 12697341

57. acetyl-CoA C-acyltransferase (butanoyl-CoA), EC 2.3.1.16
   coenzyme A + 3-oxohexanoyl-CoA => acetyl-CoA + butanoyl-CoA  (peroxisome)
   Genes: COBRAProtein450 [POT1]
   Evidence: PMID 12697341

58. peroxisomal acyl-CoA thioesterase (4:0), EC 3.1.2.2
   H2O + butanoyl-CoA => coenzyme A + H+ + butyrate  (peroxisome)
   Genes: COBRAProtein494 [TES1]
   Evidence: PMID 16490786

59. acyl-CoA oxidase (butanoyl-CoA), EC 1.3.3.6
   oxygen + butanoyl-CoA => hydrogen peroxide + but-2-enoyl-CoA  (peroxisome)
   Genes: COBRAProtein327 [POX1]
   Evidence: PMID 12697341

60. acetyl-CoA C-acyltransferase (hexanoyl-CoA), EC 2.3.1.16
   coenzyme A + 3-oxooctanoyl-CoA => acetyl-CoA + hexanoyl-CoA  (peroxisome)
   Genes: COBRAProtein450 [POT1]
   Evidence: PMID 12697341

61. peroxisomal acyl-CoA thioesterase (6:0), EC 3.1.2.2
   H2O + hexanoyl-CoA => coenzyme A + H+ + hexanoate  (peroxisome)
   Genes: COBRAProtein494 [TES1]
   Evidence: PMID 16490786

62. acyl-CoA oxidase (hexanoyl-CoA), EC 1.3.3.6
   oxygen + hexanoyl-CoA => hydrogen peroxide + trans-hex-2-enoyl-CoA  (peroxisome)
   Genes: COBRAProtein327 [POX1]
   Evidence: PMID 12697341

63. acetyl-CoA C-acyltransferase (stearoyl-CoA), EC 2.3.1.16
   coenzyme A + 3-oxoicosanoyl-CoA => acetyl-CoA + stearoyl-CoA  (peroxisome)
   Genes: COBRAProtein450 [POT1]
   Evidence: PMID 12697341

64. acyl-CoA oxidase (octadecanoyl-CoA), EC 1.3.3.6
   oxygen + stearoyl-CoA => hydrogen peroxide + trans-octadec-2-enoyl-CoA  (peroxisome)
   Genes: COBRAProtein327 [POX1]

65. peroxisomal acyl-CoA thioesterase, EC 3.1.2.2
   H2O + stearoyl-CoA => coenzyme A + H+ + stearate  (peroxisome)
   Genes: COBRAProtein494 [TES1]
   Evidence: PMID 10092594

66. acetyl-CoA C-acyltransferase (icosanoyl-CoA), EC 2.3.1.16
   coenzyme A + 3-oxodocosanoyl-CoA => acetyl-CoA + icosanoyl-CoA  (peroxisome)
   Genes: COBRAProtein450 [POT1]
   Evidence: PMID 12697341

67. acyl-CoA oxidase (icosanoyl-CoA), EC 1.3.3.6
   oxygen + icosanoyl-CoA => hydrogen peroxide + trans-icos-2-enoyl-CoA  (peroxisome)
   Genes: COBRAProtein327 [POX1]
   Evidence: PMID 12697341

68. acetyl-CoA C-acyltransferase (docosanoyl-CoA), EC 2.3.1.16
   coenzyme A + 3-oxotetracosanoyl-CoA => acetyl-CoA + docosanoyl-CoA  (peroxisome)
   Genes: COBRAProtein450 [POT1]
   Evidence: PMID 12697341

69. acyl-CoA oxidase (docosanoyl-CoA), EC 1.3.3.6
   oxygen + docosanoyl-CoA => hydrogen peroxide + trans-docos-2-enoyl-CoA  (peroxisome)
   Genes: COBRAProtein327 [POX1]
   Evidence: PMID 12697341

70. acetyl-CoA C-acyltransferase (cis-tetradec-7-enoyl-CoA), EC 2.3.1.16
   coenzyme A + 3-oxo-cis-hexadec-9-enoyl-CoA => acetyl-CoA + cis-tetradec-7-enoyl-CoA  (peroxisome)
   Genes: COBRAProtein450 [POT1]
   Evidence: PMID 12697341

71. acyl-CoA oxidase (cis-tetradec-7-enoyl-CoA), EC 1.3.3.6
   oxygen + cis-tetradec-7-enoyl-CoA => hydrogen peroxide + trans-2,cis-7-tetradecadienoyl-CoA  (peroxisome)
   Genes: COBRAProtein327 [POX1]
   Evidence: PMID 12697341

72. acetyl-CoA C-acyltransferase (cis-dodec-5-enoyl-CoA), EC 2.3.1.16
   coenzyme A + 3-oxo-cis-tetradec-7-enoyl-CoA => acetyl-CoA + cis-dodec-5-enoyl-CoA  (peroxisome)
   Genes: COBRAProtein450 [POT1]
   Evidence: PMID 12697341

73. acyl-CoA oxidase (cis-dodec-5-enoyl-CoA), EC 1.3.3.6
   oxygen + cis-dodec-5-enoyl-CoA => hydrogen peroxide + trans-2,cis-5-dodecadienoyl-CoA  (peroxisome)
   Genes: COBRAProtein327 [POX1]
   Evidence: PMID 12697341

74. acetyl-CoA C-acyltransferase (cis-dec-3-enoyl-CoA), EC 2.3.1.16
   coenzyme A + 3-oxo-cis-dodec-5-enoyl-CoA => acetyl-CoA + cis-dec-3-enoyl-CoA  (peroxisome)
   Genes: COBRAProtein450 [POT1]
   Evidence: PMID 12697341

75. acetyl-CoA C-acyltransferase (cis-hexadec-7-enoyl-CoA), EC 2.3.1.16
   coenzyme A + 3-oxo-cis-octadec-9-enoyl-CoA => acetyl-CoA + cis-hexadec-7-enoyl-CoA  (peroxisome)
   Genes: COBRAProtein450 [POT1]
   Evidence: PMID 12697341

76. acyl-CoA oxidase (cis-hexadec-7-enoyl-CoA), EC 1.3.3.6
   oxygen + cis-hexadec-7-enoyl-CoA => hydrogen peroxide + trans-2,cis-7-hexadecadienoyl-CoA  (peroxisome)
   Genes: COBRAProtein327 [POX1]
   Evidence: PMID 12697341

77. acetyl-CoA C-acyltransferase (cis-tetradec-5-enoyl-CoA), EC 2.3.1.16
   coenzyme A + 3-oxo-cis-hexadec-7-enoyl-CoA => acetyl-CoA + cis-tetradec-5-enoyl-CoA  (peroxisome)
   Genes: COBRAProtein450 [POT1]
   Evidence: PMID 12697341

78. acyl-CoA oxidase (cis-tetradec-5-enoyl-CoA), EC 1.3.3.6
   oxygen + cis-tetradec-5-enoyl-CoA => hydrogen peroxide + trans-2,cis-5-tetradecadienoyl-CoA  (peroxisome)
   Genes: COBRAProtein327 [POX1]
   Evidence: PMID 12697341

79. acetyl-CoA C-acyltransferase (cis-dodec-3-enoyl-CoA), EC 2.3.1.16
   coenzyme A + 3-oxo-cis-tetradec-5-enoyl-CoA => acetyl-CoA + cis-dodec-3-enoyl-CoA  (peroxisome)
   Genes: COBRAProtein450 [POT1]
   Evidence: PMID 12697341

Genes: COBRAProtein450, COBRAProtein327, COBRAProtein494, COBRAProtein528, COBRAProtein482, COBRAProtein115, COBRAProtein638, COBRAProtein69, COBRAProtein469, COBRAProtein125, COBRAProtein310